A KEGG organism pathway
Organism: Streptococcus equi subsp. equi 4047 (Prokaryotes > Bacteria > Bacilli > Streptococcus)
Projected from a reference pathway through KEGG orthologs, so not all of it need apply to this organism.

Genes
SEQ_1104: mevalonate kinase [K00869; EC 2.7.1.36]
SEQ_0680: superoxide dismutase [Mn] [K04564; EC 1.15.1.1]

The pathway described above: Peroxisome - Streptococcus equi subsp. equi 4047
KEGG pathway seu04146
Class: Cellular Processes > Transport and catabolism
